KBase model GCF_000159155.2: Folate biosynthesis
Organism: Gardnerella vaginalis ATCC 14019
5 reactions and 1 gene.
The model file names no subsystems; reactions are grouped by the subsystem or pathway that their identifiers have in BiGG, VMH, KEGG or MetaCyc, so a group may be only a fragment of its pathway.

- ATP + L-Glutamate + Tetrahydrofolate => ADP + Phosphate + H+ + THF-L-glutamate in the cytosol. Tetrahydrofolate:L-glutamate gamma-ligase (ADP-forming) (EC 6.3.2.17), encoded by HMPREF0421_21186.
- 3 H2O + 7,8-Dihydroneopterin 3'-triphosphate => 3 Phosphate + 3 H+ + Dihydroneopterin in the cytosol. 2-Amino-4-hydroxy-6-(erythro-1,2,3-trihydroxypropyl) dihydropteridine triphosphate phosphohydrolase (alkaline optimum) (EC 3.1.3.1), no gene assigned.
- Dihydroneopterin => Glycolaldehyde + 6-hydroxymethyl dihydropterin in the cytosol. 2-amino-4-hydroxy-6-(D-erythro-1,2,3-trihydroxypropyl)-7,8-dihydropteridine glycolaldehyde-lyase (EC 4.1.2.25), no gene assigned.
- ABEE + 6-hydroxymethyl dihydropterin => H2O + Dihydropteroate in the cytosol. 2-amino-4-hydroxy-6-hydroxymethyl-7,8-dihydropteridine:4-aminobenzoate 2-amino-4-hydroxydihydropteridine-6-methenyltransferase (EC 2.5.1.15), no gene assigned.
- ATP + L-Glutamate + Dihydropteroate => ADP + Phosphate + H+ + Dihydrofolate in the cytosol. 7,8-dihydropteroate:L-glutamate ligase (ADP-forming) (EC 6.3.2.12, 6.3.2.17), encoded by HMPREF0421_21186.